One subsystem of AGORA2 Streptococcus pneumoniae TIGR4, a genome-scale metabolic model of Streptococcus pneumoniae TIGR4, version 2.01: 9 reactions and 12 genes.

1. tRNA uracil 4-sulfurtransferase
   Adenylyl-[ThiS protein] + S-sulfanylcysteine-[IscS protein] + NADPH <-> AMP + HS-[IscS protein] + NADP+ + Thiocarboxy-[ThiS protein]  (cytosol)
   Genes: 170187.11.922_15.peg

2. thiazole phosphate synthesis
   ATP + L-cysteine + 1-deoxy-D-xylulose 5-phosphate + L-tyrosine -> 4-Hydroxy-benzyl alcohol + 4-Methyl-5-(2-phosphoethyl)-thiazole + L-alanine + AMP + CO2 + H2O + H+ + Diphosphate  (cytosol)
   Genes: unknown genes and SP_RS05415 and unknown genes

3. thiamine-phosphate diphosphorylase, EC 2.5.1.3
   2-Methyl-4-amino-5-hydroxymethylpyrimidine diphosphate + 4-Methyl-5-(2-phosphoethyl)-thiazole + H+ -> Diphosphate + Thiamin monophosphate  (cytosol)
   Genes: SP_RS03550 or SP_RS03515

4. Thiamine-phosphate diphosphorylase
   2-Methyl-4-amino-5-hydroxymethylpyrimidine diphosphate + 4-Methyl-5-[2-(phosphonooxy)ethyl]-1,3-thiazole-2-carboxylate + 2 H+ <-> CO2 + Diphosphate + Thiamin monophosphate  (cytosol)
   Genes: 170187.11.747_5.peg or 170187.11.754_5.peg

5. Thiamin Pyrophosphokinase (Ec 2.7.6.2)
   ATP + Thiamin -> AMP + H+ + Thiamine diphosphate  (cytosol)
   Genes: SP_RS09960

6. thiaminase, EC 3.5.99.2
   H2O + Thiamin -> 4-Amino-5-hydroxymethyl-2-methylpyrimidine + 4-Methyl-5-(2-hydroxyethyl)-thiazole + H+  (cytosol)
   Genes: SP_RS03535

7. hydroxymethylpyrimidine kinase (ATP), EC 2.7.1.49
   4-Amino-5-hydroxymethyl-2-methylpyrimidine + ATP -> 4-Amino-2-methyl-5-phosphomethylpyrimidine + ADP + H+  (cytosol)
   Genes: SP_RS03555

8. phosphomethylpyrimidine kinase, EC 2.7.4.7
   4-Amino-2-methyl-5-phosphomethylpyrimidine + ATP -> 2-Methyl-4-amino-5-hydroxymethylpyrimidine diphosphate + ADP  (cytosol)
   Genes: 170187.11.755_18.peg

9. hydroxyethylthiazole kinase, EC 2.7.1.50
   4-Methyl-5-(2-hydroxyethyl)-thiazole + ATP -> 4-Methyl-5-(2-phosphoethyl)-thiazole + ADP + H+  (cytosol)
   Genes: SP_RS03545 or SP_RS03510

Genes: SP_RS03545, SP_RS03510, SP_RS03555, 170187.11.755_18.peg, 170187.11.922_15.peg, SP_RS05415, SP_RS09960, SP_RS03535, SP_RS03550, SP_RS03515, 170187.11.747_5.peg, 170187.11.754_5.peg

Subsystem: Thiamine metabolism